Cardiolipin Biosynthesis CL(a-13:0/a-13:0/i-22:0/a-15:0) (SMP0043933, PW044837)

Organism: Homo sapiens
Category: Disease

Summary
Cardiolipin (CL) is an important component of the inner mitochondrial membrane where it constitutes about 20% of the total lipid composition. It is essential for the optimal function of numerous enzymes that are involved in mitochondrial energy metabolism. (Wikipedia) Cardiolipin biosynthesis occurs mainly in the mitochondria, but there also exists an alternative synthesis route for CDP-diacylglycerol that takes place in the endoplasmic reticulum. This second route may supplement this pathway. All membrane-localized enzymes are coloured dark green in the image. First, dihydroxyacetone phosphate (or glycerone phosphate) from glycolysis is used by the cytosolic enzyme glycerol-3-phosphate dehydrogenase [NAD(+)] to synthesize sn-glycerol 3-phosphate. Second, the mitochondrial outer membrane enzyme glycerol-3-phosphate acyltransferase esterifies an acyl-group to the sn-1 position of sn-glycerol 3-phosphate to form 1-acyl-sn-glycerol 3-phosphate (lysophosphatidic acid or LPA). Third, the enzyme 1-acyl-sn-glycerol-3-phosphate acyltransferase converts LPA into phosphatidic acid (PA or 1,2-diacyl-sn-glycerol 3-phosphate) by esterifying an acyl-group to the sn-2 position of the glycerol backbone. PA is then transferred to the inner mitochondrial membrane to continue cardiolipin synthesis. Fourth, magnesium-dependent phosphatidate cytidylyltransferase catalyzes the conversion of PA into CDP-diacylglycerol. Fifth, CDP-diacylglycerol--glycerol-3-phosphate 3-phosphatidyltransferase synthesizes phosphatidylglycerophosphate (PGP). Sixth, phosphatidylglycerophosphatase and protein-tyrosine phosphatase dephosphorylates PGP to form phosphatidylglycerol (PG). Last, cardiolipin synthase catalyzes the synthesis of cardiolipin by transferring a phosphatidyl group from a second CDP-diacylglycerol to PG. It requires a divalent metal cation cofactor. Newly synthesized cardiolipins undergo remodeling, a process carried out by the enzyme tafazzin. A mutated tafazzin gene disrupts this post-synthetic remodeling and causes Barth syndrome (BTHS), an X-linked human disease (PMID: 16973164). BTHS patients seem to lack acyl specificity and consequently, many potential cardiolipin species can exist (PMID: 16226238).

Steps
1. NADH + Dihydroxyacetone phosphate + Hydrogen Ion => NAD + Glycerol 3-phosphate; catalyst: Glycerol-3-phosphate dehydrogenase [NAD(+)], cytoplasmic (GPD1)
2. Anteisotridecanoyl-CoA + Glycerol 3-phosphate => Coenzyme A + LPA(a-13:0/0:0); catalyst: Glycerol-3-phosphate acyltransferase 1, mitochondrial (GPAM)
3. Anteisotridecanoyl-CoA + LPA(a-13:0/0:0) => Coenzyme A + PA(a-13:0/a-13:0); catalyst: 1-acyl-sn-glycerol-3-phosphate acyltransferase epsilon (AGPAT5)
4. Cytidine triphosphate + PA(a-13:0/a-13:0) => CDP-DG(a-13:0/a-13:0) + Pyrophosphate; catalyst: Phosphatidate cytidylyltransferase 2 (CDS2); EC 2.7.7.41
5. CDP-DG(a-13:0/a-13:0) + Glycerol 3-phosphate => Cytidine monophosphate + PGP(a-13:0/a-13:0); catalyst: CDP-diacylglycerol--glycerol-3-phosphate 3-phosphatidyltransferase, mitochondrial (PGS1); EC 2.7.8.5
6. Water + PGP(a-13:0/a-13:0) => Phosphate + PG(a-13:0/a-13:0); catalyst: Phosphatidylglycerophosphatase and protein-tyrosine phosphatase 1 (PTPMT1)
7. CDP-DG(i-22:0/a-15:0) + PG(a-13:0/a-13:0) => Cytidine monophosphate + CL(a-13:0/a-13:0/i-22:0/a-15:0); catalyst: Cardiolipin synthase (CRLS1)

Linked pathways
Glycolysis via Dihydroxyacetone phosphate

Proteins
Phosphatidate cytidylyltransferase 2 (CDS2, O95674); Cardiolipin synthase (CRLS1, Q9UJA2); CDP-diacylglycerol--glycerol-3-phosphate 3-phosphatidyltransferase, mitochondrial (PGS1, Q32NB8); Glycerol-3-phosphate acyltransferase 1, mitochondrial (GPAM, Q9HCL2); Glycerol-3-phosphate dehydrogenase [NAD(+)], cytoplasmic (GPD1, P21695); Phosphatidylglycerophosphatase and protein-tyrosine phosphatase 1 (PTPMT1, Q8WUK0); 1-acyl-sn-glycerol-3-phosphate acyltransferase epsilon (AGPAT5, Q9NUQ2)

Metabolites
Anteisotridecanoyl-CoA; CDP-DG(a-13:0/a-13:0); CDP-DG(i-22:0/a-15:0); CL(a-13:0/a-13:0/i-22:0/a-15:0); Coenzyme A; Cytidine monophosphate; Cytidine triphosphate; Dihydroxyacetone phosphate; Glycerol 3-phosphate; Hydrogen Ion; LPA(a-13:0/0:0); NAD; NADH; PA(a-13:0/a-13:0); PG(a-13:0/a-13:0); PGP(a-13:0/a-13:0); Phosphate; Pyrophosphate; Water

References
PMID 16678169, PMID 21173190, PMID 22409430, PMID 18238778, PMID 16460752, PMID 24549054, PMID 7772607, PMID 14702039, PMID 17974005